Pentose phosphate pathway in Moraxella bovoculi 237
Subsystem of AGORA2 Moraxella bovoculi 237, a genome-scale metabolic model of Moraxella bovoculi 237, version 2.01. It holds 9 reactions and 7 genes.
Reactions are grouped by the subsystem they have in other AGORA2 strains.

- ATP + 2-deoxy-D-ribose => 2-deoxy-D-ribose 5-phosphate(2-) + ADP + H+ in the cytoplasm. Deoxyribokinase (EC 2.7.1.15), encoded by MBO_RS09580.
- Sedoheptulose 1,7-bisphosphate <=> Dihydroxyacetone phosphate + D-Erythrose 4-phosphate in the cytoplasm. Sedoheptulose 1,7-bisphosphate D-glyceraldehyde-3-phosphate-lyase (EC 4.1.2.13), encoded by MBO_RS01560.
- Glyceraldehyde 3-phosphate + Sedoheptulose 7-phosphate <=> D-Erythrose 4-phosphate + D-Fructose 6-phosphate in the cytoplasm. Transaldolase (EC 2.2.1.2), encoded by MBO_RS01445.
- D-Erythrose 4-phosphate + D-xylulose 5-phosphate(2-) <=> D-Fructose 6-phosphate + Glyceraldehyde 3-phosphate in the cytoplasm. Transketolase (EC 2.2.1.1), encoded by MBO_RS07840.
- alpha-D-Ribose 5-phosphate + D-xylulose 5-phosphate(2-) <=> Glyceraldehyde 3-phosphate + Sedoheptulose 7-phosphate in the cytoplasm. Transketolase (EC 2.2.1.1), encoded by MBO_RS07840.
- ATP + D-ribose => ADP + H+ + alpha-D-Ribose 5-phosphate in the cytoplasm. Ribokinase (EC 2.7.1.15), encoded by MBO_RS09580.
- ATP + alpha-D-Ribose 5-phosphate <=> AMP + H+ + 5-Phospho-alpha-D-ribose 1-diphosphate in the cytoplasm. Phosphoribosylpyrophosphate Synthetase (EC 2.7.6.1), encoded by MBO_RS08185.
- alpha-D-Ribose 5-phosphate <=> D-ribulose 5-phosphate(2-) in the cytoplasm. Ribose-5-Phosphate Isomerase (EC 5.3.1.6), encoded by MBO_RS02035.
- D-ribulose 5-phosphate(2-) <=> D-xylulose 5-phosphate(2-) in the cytoplasm. Ribulose 5-Phosphate 3-Epimerase (EC 5.1.3.1), encoded by MBO_RS01500.

Genes: MBO_RS09580, MBO_RS01560, MBO_RS08185, MBO_RS01500, MBO_RS02035, MBO_RS01445, MBO_RS07840